Exchange and demand reactions in [Bacteroides] pectinophilus (metagenomic species pangenome msp_0376)
Subsystem of Gut microbiome atlas model msp_0376, a genome-scale metabolic model of [Bacteroides] pectinophilus (metagenomic species pangenome msp_0376). It holds 138 reactions.

Boundary reactions, boundary, both ways: Cl-; Cu2+; Mg; Ca2+; H2O; H2; Fe2+; fe3; L-Alanine; L-Arginine; L-Asparagine; L-Aspartate; L-Cysteine; L-Glutamate; L-Glutamine; L-Histidine; L-Isoleucine; L-Leucine; L-Lysine; L-Methionine; L-Phenylalanine; L-Threonine; L-Tryptophan; L-Tyrosine; L-Valine; Glycine; L-Proline; Mn2+; Co2+; Folate; H+; Zn2+; L-Serine.
Boundary reactions, boundary, enters the system: Sulfate; Phosphate; D-Glucose; Adenosine; AMP; Deoxyadenosine; Deoxycytidine; D-Ribose; Heme; HYXN; Inosine; LACT; L-Arabinose; Maltose; Niacin; Pyridoxal; Riboflavin; Sucrose; Thymidine; Thyminose; Uracil; Uridine; PAN; D-Fructose; beta D-Galactose; Starch; Sulfite.
Boundary reactions, boundary, closed by default: NH3; Nitrite; O2; Allantoin; Amylotriose; BIOT; Cytidine; Cytosine; D-Alanine; Deoxyguanosine; Deoxyinosine; Deoxyuridine; D-Serine; GLUM; Glycerol; GSH; Guanine; Homocysteine; L-Inositol; Ornithine; PPi; XAN; 5'-Deoxyadenosine; Calomide; Carnosine; Cbl; Citrate; Cys-Gly; Dulcose; Glycolaldehyde; Maltohexaose; Methanol; N-Acetyl-D-glucosamine; PM; Putrescine; Sorbitol; Spermidine; Taurine; Thiamin; Oxidized glutathione; Adenine; Nicotinamide; 4-Hydroxybenzoate; D-Glutamate; N-Acetyl-D-mannosamine; Siroheme; Selenate; Menaquinone 7; 2-Demethylmenaquinone 8; Menaquinone 8; Ubiquinone-8; Neu5Ac; Nicotinamide ribonucleotide; 1,2-Diacyl-sn-glycerol dioctadecanoyl; L-Fucose; Arabinan; Amylose; H2O2; NO.
Boundary reactions, boundary, leaves the system: Biomass; Butyrate; D-Lactate; Ethanol; Formate; L-Lactate; Propionate; CO2; Acetate; Succinate; (S,S)-2,3-Butanediol; H2S; Acetaldehyde; Choline; Acetoacetate; Formaldehyde; Fumarate; indol; Isovaleric acid.